Organism: Escherichia coli (strain SE11)
Category: Metabolite Pathway / Metabolic
Propagated by homology from SMP0641484

## Description
Phospholipids are membrane components in E. coli. The major phospholipids of E. coli are phosphatidylethanolamine, phosphatidylglycerol, and cardiolipin. All phospholipids contain sn-glycerol-3-phosphate esterified with fatty acids at the sn-1 and sn-2 positions. The reaction starts from a glycerone phosphate (dihydroxyacetone phosphate) produced in glycolysis. The glycerone phosphate is transformed into an sn-glycerol 3-phosphate (glycerol 3 phosphate) by NADPH-driven glycerol-3-phosphate dehydrogenase. sn-Glycerol 3-phosphate is transformed to a 1-acyl-sn-glycerol 3-phosphate (lysophosphatidic acid). This can be achieved by an sn-glycerol-3-phosphate acyltransferase that interacts either with a long-chain acyl-CoA or with an acyl-[acp]. The 1-acyl-sn-glycerol 3-phosphate is transformed into a 1,2-diacyl-sn-glycerol 3-phosphate (phosphatidic acid) through a 1-acylglycerol-3-phosphate O-acyltransferase. This compound is then converted into a CPD-diacylglycerol through a CTP phosphatidate cytididyltransferase. CPD-diacylglycerol can be transformed either into an L-1-phosphatidylserine or an L-1-phosphatidylglycerol-phosphate through a phosphatidylserine synthase or a phosphatidylglycerophosphate synthase, respectively. The L-1-phosphatidylserine transforms into L-1-phosphatidylethanolamine through a phosphatidylserine decarboxylase. On the other hand, L-1-phosphatidylglycerol-phosphate gets transformed into an L-1-phosphatidyl-glycerol through a phosphatidylglycerophosphatase. These 2 products combine to produce a cardiolipin and an ethanolamine. The L-1 phosphatidyl-glycerol can also interact with cardiolipin synthase resulting in a glycerol and a cardiolipin.

Pathway: Cardiolipin Biosynthesis CL(16:1(9Z)/17:0cycw7/16:1(9Z)/14:0) (SMP0670364)